Transport, Extracellular in Escherichia coli str. K-12 substr. MG1655
Subsystem of OptFlux repository model iJR904, a genome-scale metabolic model of Escherichia coli str. K-12 substr. MG1655. It holds 164 reactions and 179 genes.

- (S)-Propane-1,2-diol [extraorganism] ⇌ (S)-Propane-1,2-diol [cytosol]. S-Propane-1,2-diol facilitated transport, no gene assigned.
- 4-Aminobutanoate [extraorganism] + H+ [extraorganism] → 4-Aminobutanoate [cytosol] + H+ [cytosol]. _4-aminobutyrate transport in via proton symport, encoded by gabP [b2663].
- Acetaldehyde [extraorganism] ⇌ Acetaldehyde [cytosol]. acetaldehyde reversible transport, no gene assigned.
- N-Acetyl-D-glucosamine [extraorganism] + Phosphoenolpyruvate [cytosol] → N-Acetyl-D-glucosamine 6-phosphate [cytosol] + Pyruvate [cytosol]. N-Acetyl-D-glucosamine transport via PEP:Pyr PTS, encoded by (ptsH [b2415]) and (crr [b2417]) and (ptsI [b2416]) and (ptsG [b1101]) or (ptsH [b2415]) and (ptsI [b2416]) and (nagE [b0679]).
- H+ [extraorganism] + Pyruvate [extraorganism] ⇌ H+ [cytosol] + Pyruvate [cytosol]. pyruvate reversible transport via proton symport, no gene assigned.
- N-Acetyl-D-mannosamine [extraorganism] + Phosphoenolpyruvate [cytosol] → N-Acetyl-D-mannosamine 6-phosphate [cytosol] + Pyruvate [cytosol]. N-acetyl-D-mannosamine transport via PTS, encoded by (ptsH [b2415]) and (ptsI [b2416]) and (manY [b1818]) and (manX [b1817]) and (manZ [b1819]).
- N-Acetylneuraminate [extraorganism] + H+ [extraorganism] → N-Acetylneuraminate [cytosol] + H+ [cytosol]. N-acetylneuraminate proton symport, encoded by nanT [b3224].
- Acetate [extraorganism] + H+ [extraorganism] ⇌ Acetate [cytosol] + H+ [cytosol]. acetate reversible transport via proton symport, no gene assigned.
- Adenine [extraorganism] + H+ [extraorganism] ⇌ Adenine [cytosol] + H+ [cytosol]. adenine transport via proton symport (reversible), encoded by xanP [b3654].
- Adenosine [extraorganism] + H+ [extraorganism] → Adenosine [cytosol] + H+ [cytosol]. adenosine transport in via proton symport, encoded by (nupG [b2964]) or (nupC [b2393]).
- Adenosine [extraorganism] + H+ [extraorganism] ⇌ Adenosine [cytosol] + H+ [cytosol]. adenosine transport in via proton symport, reversible, encoded by xapB [b2406].
- 2-Oxoglutarate [extraorganism] + H+ [extraorganism] ⇌ 2-Oxoglutarate [cytosol] + H+ [cytosol]. _2-oxoglutarate reversible transport via symport, encoded by kgtP [b2587].
- L-Alanine [extraorganism] + ATP [cytosol] + H2O [cytosol] → ADP [cytosol] + L-Alanine [cytosol] + H+ [cytosol] + Phosphate [cytosol]. L-alanine transport via ABC system, encoded by (livG [b3455]) and (livH [b3457]) and (livF [b3454]) and (livJ [b3460]) and (livM [b3456]).
- L-Arabinose [extraorganism] + ATP [cytosol] + H2O [cytosol] → ADP [cytosol] + L-Arabinose [cytosol] + H+ [cytosol] + Phosphate [cytosol]. L-arabinose transport via ABC system (EC 3.6.3.17), encoded by (araG [b1900]) and (araH [b1898] and araH [b1899]) and (araF [b1901]).
- L-Arabinose [extraorganism] + H+ [extraorganism] ⇌ L-Arabinose [cytosol] + H+ [cytosol]. L-arabinose transport via proton symport, encoded by araE [b2841].
- L-Arginine [extraorganism] + ATP [cytosol] + H2O [cytosol] → ADP [cytosol] + L-Arginine [cytosol] + H+ [cytosol] + Phosphate [cytosol]. L-arginine transport via ABC system (EC 3.6.3.21), encoded by (argT [b2310]) and (hisM [b2307]) and (hisQ [b2308]) and (hisP [b2306]) or (artJ [b0860]) and (artM [b0861]) and (artP [b0864]) and (artQ [b0862]).
- L-Asparagine [extraorganism] + ATP [cytosol] + H2O [cytosol] → ADP [cytosol] + L-Asparagine [cytosol] + H+ [cytosol] + Phosphate [cytosol]. L-asparagine transport via ABC system, no gene assigned.
- L-Asparagine [extraorganism] + H+ [extraorganism] ⇌ L-Asparagine [cytosol] + H+ [cytosol]. L-asparagine reversible transport via proton symport, no gene assigned.
- L-Aspartate [extraorganism] + ATP [cytosol] + H2O [cytosol] → ADP [cytosol] + L-Aspartate [cytosol] + H+ [cytosol] + Phosphate [cytosol]. L-aspartate transport via ABC system (EC 3.6.3.21), encoded by (gltK [b0653]) and (gltJ [b0654]) and (gltI [b0655]) and (gltL [b0652]).
- L-Aspartate [extraorganism] + H+ [extraorganism] → L-Aspartate [cytosol] + H+ [cytosol]. L-aspartate transport in via proton symport, encoded by gltP [b4077].
- L-Aspartate [extraorganism] + 2 H+ [extraorganism] → L-Aspartate [cytosol] + 2 H+ [cytosol]. Aspartate transport via proton symport (2 H), encoded by dctA [b3528].
- L-Aspartate [extraorganism] + 3 H+ [extraorganism] → L-Aspartate [cytosol] + 3 H+ [cytosol]. L-asparate transport via proton symport (3 H), encoded by (dcuB [b4123]) or (dcuA [b4138]).
- 1,5-Diaminopentane [cytosol] + H+ [extraorganism] + L-Lysine [extraorganism] → 1,5-Diaminopentane [extraorganism] + H+ [cytosol] + L-Lysine [cytosol]. Lysine/Cadaverine antiporter, encoded by cadB [b4132].
- H+ [extraorganism] + L-Lysine [extraorganism] ⇌ H+ [cytosol] + L-Lysine [cytosol]. L-lysine reversible transport via proton symport, encoded by lysP [b2156].
- ATP [cytosol] + Cob(I)alamin [extraorganism] + H2O [cytosol] → ADP [cytosol] + Cob(I)alamin [cytosol] + H+ [cytosol] + Phosphate [cytosol]. Cob(1)alamin transport via ABC system (EC 3.6.3.33), encoded by (btuD [b1709]) and (btuF [b0158]) and (btuB [b3966]) and (btuC [b1711]).
- Choline [extraorganism] + H+ [extraorganism] ⇌ Choline [cytosol] + H+ [cytosol]. choline transport via proton symport, reversible, encoded by (betT [b0314]) or (yeaV [b1801]).
- CO2 [extraorganism] ⇌ CO2 [cytosol]. CO2 transporter via diffusion, no gene assigned.
- L-Carnitine [extraorganism] + gamma-butyrobetaine [cytosol] → L-Carnitine [cytosol] + gamma-butyrobetaine [extraorganism]. Carnitine/butyrobetaine antiporter, encoded by caiT [b0040].
- Cytosine [extraorganism] + H+ [extraorganism] → Cytosine [cytosol] + H+ [cytosol]. cytosine transport in via proton symport, encoded by codB [b0336].
- ATP [cytosol] + L-Cysteine [extraorganism] + H2O [cytosol] → ADP [cytosol] + L-Cysteine [cytosol] + H+ [cytosol] + Phosphate [cytosol]. L-cysteine transport via ABC system (EC 3.6.3.21), no gene assigned.
- Cytidine [extraorganism] + H+ [extraorganism] → Cytidine [cytosol] + H+ [cytosol]. cytidine transport in via proton symport, encoded by (nupG [b2964]) or (nupC [b2393]).
- Cytidine [extraorganism] + H+ [extraorganism] ⇌ Cytidine [cytosol] + H+ [cytosol]. cytidine transport in via proton symport, reversible, encoded by xapB [b2406].
- Deoxyadenosine [extraorganism] + H+ [extraorganism] → Deoxyadenosine [cytosol] + H+ [cytosol]. deoxyadenosine transport in via proton symport, encoded by (nupG [b2964]) or (nupC [b2393]).
- D-Alanine [extraorganism] + H+ [extraorganism] ⇌ D-Alanine [cytosol] + H+ [cytosol]. D-alanine transport via proton symport, encoded by cycA [b4208].
- meso-2,6-Diaminoheptanedioate [extraorganism] + ATP [cytosol] + H2O [cytosol] → meso-2,6-Diaminoheptanedioate [cytosol] + ADP [cytosol] + H+ [cytosol] + Phosphate [cytosol]. M-diaminopimelic acid ABC transport, no gene assigned.
- Deoxycytidine [extraorganism] + H+ [extraorganism] → Deoxycytidine [cytosol] + H+ [cytosol]. deoxycytidine transport in via proton symport, encoded by (nupG [b2964]) or (nupC [b2393]).
- 2-Dehydro-3-deoxy-D-gluconate [extraorganism] + H+ [extraorganism] ⇌ 2-Dehydro-3-deoxy-D-gluconate [cytosol] + H+ [cytosol]. _2-dehydro-3-deoxy-D-gluconate transport via proton symport, reversible, encoded by kdgT [b3909].
- Deoxyguanosine [extraorganism] + H+ [extraorganism] → Deoxyguanosine [cytosol] + H+ [cytosol]. deoxyguanosine transport in via proton symport, encoded by nupG [b2964].
- Dihydroxyacetone [extraorganism] ⇌ Dihydroxyacetone [cytosol]. Dihydroxyacetone transport via facilitated diffusion, no gene assigned.
- Deoxyinosine [extraorganism] + H+ [extraorganism] → Deoxyinosine [cytosol] + H+ [cytosol]. deoxyinosine transport in via proton symport, encoded by nupG [b2964].
- H+ [extraorganism] + D-Serine [extraorganism] ⇌ H+ [cytosol] + D-Serine [cytosol]. D-serine transport via proton symport, encoded by cycA [b4208].
- Deoxyuridine [extraorganism] + H+ [extraorganism] → Deoxyuridine [cytosol] + H+ [cytosol]. deoxyuridine transport in via proton symport, encoded by (nupG [b2964]) or (nupC [b2393]).
- H+ [extraorganism] + D-Lactate [extraorganism] ⇌ H+ [cytosol] + D-Lactate [cytosol]. D-lactate transport via proton symport, encoded by (glcA [b2975]) or (lldP [b3603]).
- Ethanol [extraorganism] + H+ [extraorganism] ⇌ Ethanol [cytosol] + H+ [cytosol]. ethanol reversible transport via proton symport, no gene assigned.
- ATP [cytosol] + Fe2+ [extraorganism] + H2O [cytosol] → ADP [cytosol] + Fe2+ [cytosol] + H+ [cytosol] + Phosphate [cytosol]. iron (II) transport via ABC system, encoded by feoB [b3409].
- Formate [extraorganism] ⇌ Formate [cytosol]. formate transport via diffusion, encoded by (focB [b2492]) or (focA [b0904]).
- D-Fructose [extraorganism] + Phosphoenolpyruvate [cytosol] → D-Fructose 1-phosphate [cytosol] + Pyruvate [cytosol]. D-fructose transport via PEP:Pyr PTS, encoded by (ptsH [b2415]) and (ptsI [b2416]) and (fruA [b2167]) and (fruB [b2169]).
- D-Fructose [extraorganism] + Phosphoenolpyruvate [cytosol] → D-Fructose 6-phosphate [cytosol] + Pyruvate [cytosol]. Fructose transport via PEP:Pyr PTS (f6p generating), encoded by (ptsH [b2415]) and (ptsI [b2416]) and (manY [b1818]) and (manZ [b1819]) and (manX [b1817]).
- L-Fucose 1-phosphate [extraorganism] + 2 Phosphate [cytosol] → L-Fucose 1-phosphate [cytosol] + 2 Phosphate [extraorganism]. Fucose 1-phosphate transport via phosphate antiport, encoded by uhpT [b3666].
- L-Fucose [extraorganism] + H+ [extraorganism] ⇌ L-Fucose [cytosol] + H+ [cytosol]. L-fucose transport via proton symport, encoded by fucP [b2801].
- Fumarate [extraorganism] + 2 H+ [extraorganism] → Fumarate [cytosol] + 2 H+ [cytosol]. Fumarate transport via proton symport (2 H), encoded by dctA [b3528].
- Fumarate [extraorganism] + Succinate [cytosol] ⇌ Fumarate [cytosol] + Succinate [extraorganism]. succinate:fumarate antiporter, encoded by (dcuA [b4138]) or (dcuC [b0621]) or (dcuB [b4123]).
- 2 H+ [extraorganism] + Succinate [extraorganism] → 2 H+ [cytosol] + Succinate [cytosol]. succinate transport via proton symport (2 H), encoded by dctA [b3528].
- Citrate [extraorganism] + Succinate [cytosol] → Citrate [cytosol] + Succinate [extraorganism]. Citrate transport via succinate antiport, encoded by citT [b0612].
- 3 H+ [extraorganism] + Succinate [extraorganism] → 3 H+ [cytosol] + Succinate [cytosol]. Succintate transport via proton symport (3 H), encoded by (dcuB [b4123]) or (dcuA [b4138]).
- H+ [cytosol] + Succinate [cytosol] → H+ [extraorganism] + Succinate [extraorganism]. Succinate efflux via proton symport, encoded by dcuC [b0621].
- Fumarate [extraorganism] + 3 H+ [extraorganism] → Fumarate [cytosol] + 3 H+ [cytosol]. Fumarate transport via proton symport (3 H), encoded by (dcuB [b4123]) or (dcuC [b0621]) or (dcuA [b4138]).
- D-Glucose 6-phosphate [extraorganism] + 2 Phosphate [cytosol] → D-Glucose 6-phosphate [cytosol] + 2 Phosphate [extraorganism]. Glucose-6-phosphate transport via phosphate antiport, encoded by uhpT [b3666].
- D-Galactonate [extraorganism] + H+ [extraorganism] ⇌ D-Galactonate [cytosol] + H+ [cytosol]. D-galactonate transport via proton symport, reversible, encoded by dgoT [b3691].
- Galactitol [extraorganism] + Phosphoenolpyruvate [cytosol] → Galactitol 1-phosphate [cytosol] + Pyruvate [cytosol]. Galactitol transport via PEP:Pyr PTS, encoded by (ptsH [b2415]) and (gatC [b2092]) and (gatA [b2094]) and (ptsI [b2416]) and (gatB [b2093]).
- D-Galacturonate [extraorganism] + H+ [extraorganism] ⇌ D-Galacturonate [cytosol] + H+ [cytosol]. D-galacturonate transport via proton symport, reversible, encoded by exuT [b3093].
- ATP [cytosol] + D-Galactose [extraorganism] + H2O [cytosol] → ADP [cytosol] + D-Galactose [cytosol] + H+ [cytosol] + Phosphate [cytosol]. D-galactose transport via ABC system (EC 3.6.3.17), encoded by (mglC [b2148]) and (mglB [b2150]) and (mglA [b2149]).
- D-Galactose [extraorganism] + H+ [extraorganism] → D-Galactose [cytosol] + H+ [cytosol]. D-galactose transport in via proton symport, encoded by galP [b2943].
- D-Glucosamine [extraorganism] + Phosphoenolpyruvate [cytosol] → D-Glucosamine 6-phosphate [cytosol] + Pyruvate [cytosol]. D-glucosamine transport via PEP:Pyr PTS, encoded by (ptsH [b2415]) and (ptsI [b2416]) and (manY [b1818]) and (manX [b1817]) and (manZ [b1819]).
- D-Gluconate [extraorganism] + H+ [extraorganism] ⇌ D-Gluconate [cytosol] + H+ [cytosol]. D-gluconate transport via proton symport, reversible, encoded by (idnT [b4265]) or (gntT [b3415]) or (gntP [b4321]).
- D-Glucuronate [extraorganism] + H+ [extraorganism] ⇌ D-Glucuronate [cytosol] + H+ [cytosol]. D-glucuronate transport via proton symport, reversible, encoded by (exuT [b3093]) or (kdgT [b3909]).
- D-Glucose [extraorganism] + Phosphoenolpyruvate [cytosol] → D-Glucose 6-phosphate [cytosol] + Pyruvate [cytosol]. D-glucose transport via PEP:Pyr PTS, encoded by (ptsH [b2415]) and (crr [b2417]) and (ptsI [b2416]) and (ptsG [b1101]) or (ptsH [b2415]) and (ptsI [b2416]) and (manY [b1818]) and (manX [b1817]) and (manZ [b1819]) or (malX [b1621]) and (ptsH [b2415]) and (crr [b2417]) and (ptsI [b2416]).
- D-Glucose [extraorganism] + H+ [extraorganism] → D-Glucose [cytosol] + H+ [cytosol]. D-glucose transport in via proton symport, encoded by galP [b2943].
- ATP [cytosol] + L-Glutamine [extraorganism] + H2O [cytosol] → ADP [cytosol] + L-Glutamine [cytosol] + H+ [cytosol] + Phosphate [cytosol]. L-glutamine transport via ABC system (EC 3.6.3.21), encoded by (glnP [b0810]) and (glnH [b0811]) and (glnQ [b0809]).
- ATP [cytosol] + L-Glutamate [extraorganism] + H2O [cytosol] → ADP [cytosol] + L-Glutamate [cytosol] + H+ [cytosol] + Phosphate [cytosol]. L-glutamate transport via ABC system (EC 3.6.3.21), encoded by (gltK [b0653]) and (gltJ [b0654]) and (gltI [b0655]) and (gltL [b0652]).
- L-Glutamate [extraorganism] + H+ [extraorganism] ⇌ L-Glutamate [cytosol] + H+ [cytosol]. L-glutamate transport via proton symport, reversible, encoded by gltP [b4077].
- L-Glutamate [extraorganism] + Sodium [extraorganism] → L-Glutamate [cytosol] + Sodium [cytosol]. Na+/glutamate symport, encoded by gltS [b3653].
- D-Glyceraldehyde [extraorganism] ⇌ D-Glyceraldehyde [cytosol]. Glyceraldehyde facilitated diffusion, encoded by glpF [b3927].
- ATP [cytosol] + Glycerol 3-phosphate [extraorganism] + H2O [cytosol] → ADP [cytosol] + Glycerol 3-phosphate [cytosol] + H+ [cytosol] + Phosphate [cytosol]. sn-Glycerol 3-phosphate transport via ABC system (EC 3.6.3.20), encoded by (ugpE [b3451]) and (ugpB [b3453]) and (ugpA [b3452]) and (ugpC [b3450]).
- Glycerol 3-phosphate [extraorganism] + Phosphate [cytosol] → Glycerol 3-phosphate [cytosol] + Phosphate [extraorganism]. Glycerol-3-phosphate : phosphate antiporter, encoded by glpT [b2240].
- Glycolate [extraorganism] + H+ [extraorganism] ⇌ Glycolate [cytosol] + H+ [cytosol]. glycolate transport via proton symport, reversible, encoded by (lldP [b3603]) or (glcA [b2975]).
- Glycerol [cytosol] ⇌ Glycerol [extraorganism]. glycerol transport via channel, encoded by glpF [b3927].
- Glycine [extraorganism] + H+ [extraorganism] ⇌ Glycine [cytosol] + H+ [cytosol]. glycine reversible transport via proton symport, encoded by (yeaV [b1801]) or (cycA [b4208]) or (yaaJ [b0007]).
- Guanosine [extraorganism] + H+ [extraorganism] → Guanosine [cytosol] + H+ [cytosol]. guanosine transport in via proton symport, encoded by nupG [b2964].
- Guanine [extraorganism] ⇌ Guanine [cytosol]. Guanine transport, no gene assigned.
- H2O [extraorganism] ⇌ H2O [cytosol]. H2O transport via diffusion, no gene assigned.
- H+ [extraorganism] + Hexadecanoate (n-C16:0) [extraorganism] → H+ [cytosol] + Hexadecanoate (n-C16:0) [cytosol]. Hexadecanoate transport via proton symport, encoded by fadL [b2344].
- ATP [cytosol] + H2O [cytosol] + L-Histidine [extraorganism] → ADP [cytosol] + H+ [cytosol] + L-Histidine [cytosol] + Phosphate [cytosol]. L-histidine transport via ABC system (EC 3.6.3.21), encoded by (hisJ [b2309]) and (hisQ [b2308]) and (hisM [b2307]) and (hisP [b2306]).
- H+ [extraorganism] + L-Histidine [extraorganism] ⇌ H+ [cytosol] + L-Histidine [cytosol]. L-histidine reversible transport via proton symport, encoded by aroP [b0112].
- Hypoxanthine [extraorganism] ⇌ Hypoxanthine [cytosol]. Hypoxanthine transport, no gene assigned.
- H+ [extraorganism] + L-Idonate [extraorganism] ⇌ H+ [cytosol] + L-Idonate [cytosol]. L-idonate transport via proton symport, reversible (EC 3.6.3), encoded by idnT [b4265].
- ATP [cytosol] + H2O [cytosol] + L-Isoleucine [extraorganism] → ADP [cytosol] + H+ [cytosol] + L-Isoleucine [cytosol] + Phosphate [cytosol]. L-isoleucine transport via ABC system, encoded by (livG [b3455]) and (livJ [b3460]) and (livH [b3457]) and (livF [b3454]) and (livM [b3456]).
- H+ [extraorganism] + L-Isoleucine [extraorganism] ⇌ H+ [cytosol] + L-Isoleucine [cytosol]. L-isoleucine reversible transport via proton symport, encoded by brnQ [b0401].
- H+ [extraorganism] + Indole [extraorganism] ⇌ H+ [cytosol] + Indole [cytosol]. Indole transport via proton symport, reversible, encoded by mtr [b3161].
- H+ [extraorganism] + Inosine [extraorganism] → H+ [cytosol] + Inosine [cytosol]. inosine transport in via proton symport, encoded by nupG [b2964].
- H+ [extraorganism] + Inosine [extraorganism] ⇌ H+ [cytosol] + Inosine [cytosol]. inosine transport in via proton symport, reversible, encoded by xapB [b2406].
- ATP [cytosol] + H2O [cytosol] + potassium [extraorganism] → ADP [cytosol] + H+ [cytosol] + potassium [cytosol] + Phosphate [cytosol]. Potassium ABC transporter (EC 3.6.3.10, 3.6.3.12), encoded by kdpA [b0698] and kdpB [b0697] and kdpC [b0696].
- H+ [extraorganism] + potassium [extraorganism] ⇌ H+ [cytosol] + potassium [cytosol]. potassium reversible transport  via proton symport, encoded by (trkG [b1363]) or (trkH [b3849]).
- H+ [extraorganism] + Lactose [extraorganism] ⇌ H+ [cytosol] + Lactose [cytosol]. Lactose transport via proton symport, encoded by lacY [b0343].
- ATP [cytosol] + H2O [cytosol] + L-Leucine [extraorganism] → ADP [cytosol] + H+ [cytosol] + L-Leucine [cytosol] + Phosphate [cytosol]. L-leucine transport via ABC system, encoded by (livG [b3455]) and (livJ [b3460]) and (livH [b3457]) and (livF [b3454]) and (livM [b3456]) or (livG [b3455]) and (livF [b3454]) and (livH [b3457]) and (livK [b3458]) and (livM [b3456]).
- H+ [extraorganism] + L-Leucine [extraorganism] ⇌ H+ [cytosol] + L-Leucine [cytosol]. L-leucine reversible transport via proton symport, encoded by brnQ [b0401].
- ATP [cytosol] + H2O [cytosol] + L-Lysine [extraorganism] → ADP [cytosol] + H+ [cytosol] + L-Lysine [cytosol] + Phosphate [cytosol]. L-lysine transport via ABC system (EC 3.6.3.21), encoded by (argT [b2310]) and (hisM [b2307]) and (hisQ [b2308]) and (hisP [b2306]).
- H+ [extraorganism] + L-Lactate [extraorganism] ⇌ H+ [cytosol] + L-Lactate [cytosol]. L-lactate reversible transport via proton symport, encoded by (lldP [b3603]) or (glcA [b2975]).
- ATP [cytosol] + H2O [cytosol] + Maltohexaose [extraorganism] → ADP [cytosol] + H+ [cytosol] + Maltohexaose [cytosol] + Phosphate [cytosol]. maltohexaose transport via ABC system, encoded by (malG [b4032]) and (malK [b4035]) and (malF [b4033]) and (lamB [b4036]) and (malE [b4034]).
- ATP [cytosol] + H2O [cytosol] + Maltopentaose [extraorganism] → ADP [cytosol] + H+ [cytosol] + Maltopentaose [cytosol] + Phosphate [cytosol]. maltopentaose transport via ABC system, encoded by (malK [b4035]) and (malG [b4032]) and (malF [b4033]) and (lamB [b4036]) and (malE [b4034]).
- ATP [cytosol] + H2O [cytosol] + Maltotriose [extraorganism] → ADP [cytosol] + H+ [cytosol] + Maltotriose [cytosol] + Phosphate [cytosol]. Maltotriose transport via ABC system (EC 3.6.3), encoded by (malG [b4032]) and (malK [b4035]) and (malF [b4033]) and (lamB [b4036]) and (malE [b4034]).
- ATP [cytosol] + H2O [cytosol] + Maltotetraose [extraorganism] → ADP [cytosol] + H+ [cytosol] + Maltotetraose [cytosol] + Phosphate [cytosol]. maltotetraose transport via ABC system (EC 3.6.3), encoded by (malK [b4035]) and (malG [b4032]) and (malF [b4033]) and (lamB [b4036]) and (malE [b4034]).
- ATP [cytosol] + H2O [cytosol] + Maltose [extraorganism] → ADP [cytosol] + H+ [cytosol] + Maltose [cytosol] + Phosphate [cytosol]. maltose transport via ABC system (EC 3.6.3.19), encoded by (malK [b4035]) and (malG [b4032]) and (malF [b4033]) and (lamB [b4036]) and (malE [b4034]).
- Maltose [extraorganism] + Phosphoenolpyruvate [cytosol] → Maltose 6'-phosphate [cytosol] + Pyruvate [cytosol]. maltose transport via PEP:Pyr PTS, encoded by (malX [b1621]) and (ptsH [b2415]) and (crr [b2417]) and (ptsI [b2416]) and (lamB [b4036]).
- 2 H+ [extraorganism] + L-Malate [extraorganism] → 2 H+ [cytosol] + L-Malate [cytosol]. Malate transport via proton symport (2 H), encoded by dctA [b3528].
- 3 H+ [extraorganism] + L-Malate [extraorganism] → 3 H+ [cytosol] + L-Malate [cytosol]. Malate transport via proton symport (3 H), encoded by (dcuB [b4123]) or (dcuA [b4138]).
- D-Mannose 6-phosphate [extraorganism] + 2 Phosphate [cytosol] → D-Mannose 6-phosphate [cytosol] + 2 Phosphate [extraorganism]. Mannose-6-phosphate transport via phosphate antiport, encoded by uhpT [b3666].
- D-Mannose [extraorganism] + Phosphoenolpyruvate [cytosol] → D-Mannose 6-phosphate [cytosol] + Pyruvate [cytosol]. D-mannose transport via PEP:Pyr PTS, encoded by (ptsH [b2415]) and (ptsI [b2416]) and (manY [b1818]) and (manZ [b1819]) and (manX [b1817]).
- H+ [extraorganism] + Melibiose [extraorganism] → H+ [cytosol] + Melibiose [cytosol]. melibiose transport in via symport, encoded by melB [b4120].
- ATP [cytosol] + H2O [cytosol] + D-Methionine [extraorganism] → ADP [cytosol] + H+ [cytosol] + D-Methionine [cytosol] + Phosphate [cytosol]. D-methionine transport via ABC system, encoded by (metQ [b0197]) and (metN [b0199]) and (metI [b0198]).
- ATP [cytosol] + H2O [cytosol] + L-Methionine [extraorganism] → ADP [cytosol] + H+ [cytosol] + L-Methionine [cytosol] + Phosphate [cytosol]. L-methionine transport via ABC system, encoded by (metQ [b0197]) and (metN [b0199]) and (metI [b0198]).
- D-Mannitol [extraorganism] + Phosphoenolpyruvate [cytosol] → D-Mannitol 1-phosphate [cytosol] + Pyruvate [cytosol]. mannitol transport via PEP:Pyr PTS, encoded by (ptsH [b2415]) and (ptsI [b2416]) and (mtlA [b3599]).
- Nicotinate [extraorganism] → Nicotinate [cytosol]. Nicotinic acid uptake, no gene assigned.
- H+ [extraorganism] + Sodium [cytosol] ⇌ H+ [cytosol] + Sodium [extraorganism]. sodium proton antiporter (H:NA is 1:1), encoded by chaA [b1216].
- 3 H+ [extraorganism] + 2 Sodium [cytosol] → 3 H+ [cytosol] + 2 Sodium [extraorganism]. sodium proton antiporter (H:NA is 1.5), encoded by nhaB [b1186].
- 2 H+ [extraorganism] + Sodium [cytosol] → 2 H+ [cytosol] + Sodium [extraorganism]. sodium proton antiporter (H:NA is 2), encoded by nhaA [b0019].
- Ammonium [extraorganism] ⇌ Ammonium [cytosol]. ammonia reversible transport, encoded by amtB [b0451].
- NMN [extraorganism] → NMN [cytosol]. NMN permease, encoded by pnuC [b0751].
- H2O [cytosol] + NMN [extraorganism] → H+ [cytosol] + Nicotinamide [cytosol] + alpha-D-Ribose 5-phosphate [cytosol]. NMN transport via NMN glycohydrolase (EC 3.2.2.14), no gene assigned.
- O2 [extraorganism] ⇌ O2 [cytosol]. o2 transport (diffusion), no gene assigned.
- H+ [extraorganism] + octadecanoate (n-C18:0) [extraorganism] → H+ [cytosol] + octadecanoate (n-C18:0) [cytosol]. Octadecanoate transport via proton symport, encoded by fadL [b2344].
- H+ [extraorganism] + L-Phenylalanine [extraorganism] ⇌ H+ [cytosol] + L-Phenylalanine [cytosol]. L-phenylalanine reversible transport via proton symport, encoded by (aroP [b0112]) or (pheP [b0576]).
- ATP [cytosol] + H2O [cytosol] + Phosphate [extraorganism] → ADP [cytosol] + H+ [cytosol] + 2 Phosphate [cytosol]. phosphate transport via ABC system (EC 3.6.3.27), encoded by (pstB [b3725]) and (pstC [b3727]) and (pstA [b3726]) and (pstS [b3728]).
- H+ [extraorganism] + Phosphate [extraorganism] ⇌ H+ [cytosol] + Phosphate [cytosol]. phosphate reversible transport via symport, encoded by (pitA [b3493]) or (pitB [b2987]).
- Sodium [extraorganism] + (R)-Pantothenate [extraorganism] → Sodium [cytosol] + (R)-Pantothenate [cytosol]. Pantothenate sodium symporter, encoded by panF [b3258].
- ATP [cytosol] + H2O [cytosol] + L-Proline [extraorganism] → ADP [cytosol] + H+ [cytosol] + Phosphate [cytosol] + L-Proline [cytosol]. L-proline transport via ABC system, encoded by (proX [b2679]) and (proV [b2677]) and (proW [b2678]).
- H+ [extraorganism] + L-Proline [extraorganism] ⇌ H+ [cytosol] + L-Proline [cytosol]. L-proline reversible transport via proton symport, encoded by proP [b4111].
- Sodium [extraorganism] + L-Proline [extraorganism] → Sodium [cytosol] + L-Proline [cytosol]. Na+/Proline-L symporter, encoded by putP [b1015].
- ATP [cytosol] + H2O [cytosol] + Putrescine [extraorganism] → ADP [cytosol] + H+ [cytosol] + Phosphate [cytosol] + Putrescine [cytosol]. putrescine transport via ABC system (EC 3.6.3.31), encoded by (potG [b0855]) and (potI [b0857]) and (potF [b0854]) and (potH [b0856]) or (ydcV [b1443]) and (ydcU [b1442]) and (ydcS [b1440]) and (ydcT [b1441]) or (potD [b1123]) and (potB [b1125]) and (potC [b1124]) and (potA [b1126]).
- Ornithine [cytosol] + Putrescine [extraorganism] ⇌ Ornithine [extraorganism] + Putrescine [cytosol]. putrescine/ornithine antiporter, encoded by potE [b0692].
- ATP [cytosol] + H2O [cytosol] + Ornithine [extraorganism] → ADP [cytosol] + H+ [cytosol] + Ornithine [cytosol] + Phosphate [cytosol]. ornithine transport via ABC system (EC 3.6.3.21), encoded by (argT [b2310]) and (hisQ [b2308]) and (hisM [b2307]) and (hisP [b2306]).
- H+ [extraorganism] + Putrescine [extraorganism] ⇌ H+ [cytosol] + Putrescine [cytosol]. putrescine transport in via proton symport, reversible, encoded by potE [b0692].
- ATP [cytosol] + H2O [cytosol] + D-Ribose [extraorganism] → ADP [cytosol] + H+ [cytosol] + Phosphate [cytosol] + D-Ribose [cytosol]. D-ribose transport via ABC system (EC 3.6.3.17), encoded by (ytfR [b4229]) and (yjfF [b4231]) and (ytfT [b4230]) and (ytfQ [b4227]) and (ytfR [b4228]) or (rbsC [b3750]) and (rbsA [b3749]) and (rbsB [b3751]) and (rbsD [b3748]).
- H+ [extraorganism] + L-Rhamnose [extraorganism] → H+ [cytosol] + L-Rhamnose [cytosol]. L-rhamnose transport via proton symport, encoded by rhaT [b3907].
- Phosphoenolpyruvate [cytosol] + D-Sorbitol [extraorganism] → Pyruvate [cytosol] + D-Sorbitol 6-phosphate [cytosol]. D-sorbitol transport via PEP:Pyr PTS, encoded by (srlE [b2703]) and (ptsH [b2415]) and (srlA [b2702]) and (ptsI [b2416]) and (srlB [b2704]).
- H+ [extraorganism] + L-Serine [extraorganism] ⇌ H+ [cytosol] + L-Serine [cytosol]. L-serine reversible transport via proton symport, encoded by (tdcC [b3116]) or (sdaC [b2796]).
- Sodium [extraorganism] + L-Serine [extraorganism] → Sodium [cytosol] + L-Serine [cytosol]. L-serine via sodium symport, encoded by sstT [b3089].
- ATP [cytosol] + H2O [cytosol] + Spermidine [extraorganism] → ADP [cytosol] + H+ [cytosol] + Phosphate [cytosol] + Spermidine [cytosol]. spermidine transport via ABC system (EC 3.6.3.31), encoded by (ydcV [b1443]) and (ydcU [b1442]) and (ydcS [b1440]) and (ydcT [b1441]) or (potD [b1123]) and (potC [b1124]) and (potB [b1125]) and (potA [b1126]).
- Phosphoenolpyruvate [cytosol] + Sucrose [extraorganism] → Pyruvate [cytosol] + Sucrose 6-phosphate [cytosol]. sucrose transport via PEP:Pyr PTS, encoded by (ptsH [b2415]) and (crr [b2417]) and (murP [b2429]) and (ptsI [b2416]).
- ATP [cytosol] + H2O [cytosol] + Sulfate [extraorganism] → ADP [cytosol] + H+ [cytosol] + Phosphate [cytosol] + Sulfate [cytosol]. sulfate transport via ABC system (EC 3.6.3.25), encoded by (cysA [b2422]) and (cysP [b2425]) and (cysW [b2423]) and (cysU [b2424]) or (cysA [b2422]) and (cysW [b2423]) and (cysU [b2424]) and (cysZ [b2413]) and (sbp [b3917]).
- ATP [cytosol] + H2O [cytosol] + Taurine [extraorganism] → ADP [cytosol] + H+ [cytosol] + Phosphate [cytosol] + Taurine [cytosol]. taurine transport via ABC system (EC 3.6.3.36), encoded by (tauA [b0365]) and (tauC [b0367]) and (tauB [b0366]).
- H+ [extraorganism] + Thymidine [extraorganism] → H+ [cytosol] + Thymidine [cytosol]. thymidine transport in via proton symport, encoded by (nupG [b2964]) or (nupC [b2393]).
- H+ [extraorganism] + Thymidine [extraorganism] ⇌ H+ [cytosol] + Thymidine [cytosol]. thymidine transport in via proton symport, reversible, encoded by xapB [b2406].
- ATP [cytosol] + H2O [cytosol] + Thiamin [extraorganism] → ADP [cytosol] + H+ [cytosol] + Phosphate [cytosol] + Thiamin [cytosol]. thiamine transport via ABC system, encoded by (thiQ [b0066]) and (thiP [b0067]) and (thiB [b0068]).
- ATP [cytosol] + H2O [cytosol] + L-Threonine [extraorganism] → ADP [cytosol] + H+ [cytosol] + Phosphate [cytosol] + L-Threonine [cytosol]. L-threonine transport via ABC system, encoded by (livG [b3455]) and (livH [b3457]) and (livJ [b3460]) and (livF [b3454]) and (livM [b3456]).
- H+ [extraorganism] + L-Threonine [extraorganism] ⇌ H+ [cytosol] + L-Threonine [cytosol]. L-threonine reversible transport via proton symport, encoded by tdcC [b3116].
- Sodium [extraorganism] + L-Threonine [extraorganism] → Sodium [cytosol] + L-Threonine [cytosol]. L-threonine  via sodium symport, encoded by sstT [b3089].
- Phosphoenolpyruvate [cytosol] + Trehalose [extraorganism] → Pyruvate [cytosol] + alpha,alpha'-Trehalose 6-phosphate [cytosol]. trehalose transport via PEP:Pyr PTS (EC 2.7.1.69), encoded by (ptsH [b2415]) and (crr [b2417]) and (ptsI [b2416]) and (treB [b4240]).
- H+ [extraorganism] + L-Tryptophan [extraorganism] ⇌ H+ [cytosol] + L-Tryptophan [cytosol]. L-tryptophan reversible transport via proton symport, encoded by (aroP [b0112]) or (tnaB [b3709]) or (mtr [b3161]).
- ATP [cytosol] + H2O [cytosol] + Thiosulfate [extraorganism] → ADP [cytosol] + H+ [cytosol] + Phosphate [cytosol] + Thiosulfate [cytosol]. thiosulfate transport via ABC system (EC 3.6.3.25), encoded by (cysA [b2422]) and (cysW [b2423]) and (sbp [b3917]) and (cysU [b2424]) or (cysA [b2422]) and (cysP [b2425]) and (cysW [b2423]) and (cysU [b2424]).
- H+ [extraorganism] + tetradecanoate (n-C14:0) [extraorganism] → H+ [cytosol] + tetradecanoate (n-C14:0) [cytosol]. Tetradecanoate transport via proton symport, encoded by fadL [b2344].
- H+ [extraorganism] + L-Tyrosine [extraorganism] ⇌ H+ [cytosol] + L-Tyrosine [cytosol]. L-tyrosine reversible transport via proton symport, encoded by (pheP [b0576]) or (aroP [b0112]) or (tyrP [b1907]).
- H+ [extraorganism] + Uracil [extraorganism] → H+ [cytosol] + Uracil [cytosol]. uracil transport in via proton symport, encoded by uraA [b2497].
- Urea [extraorganism] ⇌ Urea [cytosol]. Urea transport via facilitate diffusion, encoded by glpF [b3927].
- H+ [extraorganism] + Uridine [extraorganism] → H+ [cytosol] + Uridine [cytosol]. uridine transport in via proton symport, encoded by (nupG [b2964]) or (nupC [b2393]).
- H+ [extraorganism] + Uridine [extraorganism] ⇌ H+ [cytosol] + Uridine [cytosol]. uridine transport in via proton symport, reversible, encoded by xapB [b2406].
- ATP [cytosol] + H2O [cytosol] + L-Valine [extraorganism] → ADP [cytosol] + H+ [cytosol] + Phosphate [cytosol] + L-Valine [cytosol]. L-valine transport via ABC system, encoded by (livG [b3455]) and (livF [b3454]) and (livJ [b3460]) and (livH [b3457]) and (livM [b3456]).
- H+ [extraorganism] + L-Valine [extraorganism] ⇌ H+ [cytosol] + L-Valine [cytosol]. L-valine reversible transport via proton symport, encoded by brnQ [b0401].
- Xanthine [extraorganism] ⇌ Xanthine [cytosol]. xanthine reversible transport, no gene assigned.
- H+ [extraorganism] + Xanthosine [extraorganism] ⇌ H+ [cytosol] + Xanthosine [cytosol]. Xanthosine transport via proton symport, encoded by xapB [b2406].
- ATP [cytosol] + H2O [cytosol] + D-Xylose [extraorganism] → ADP [cytosol] + H+ [cytosol] + Phosphate [cytosol] + D-Xylose [cytosol]. D-xylose transport via ABC system, encoded by (xylH [b3568]) and (xylF [b3566]) and (xylG [b3567]).
- H+ [extraorganism] + D-Xylose [extraorganism] → H+ [cytosol] + D-Xylose [cytosol]. D-xylose transport in via proton symport, encoded by xylE [b4031].
- H+ [extraorganism] + Nitrite [extraorganism] ⇌ H+ [cytosol] + Nitrite [cytosol]. nitrite transport in via proton symport, reversible, encoded by (narK [b1223]) or (nirC [b3367]).
- Nitrite [cytosol] + Nitrate [extraorganism] → Nitrite [extraorganism] + Nitrate [cytosol]. nitrate transport in via nitrite antiport, encoded by (narK [b1223]) or (narU [b1469]).